bin39.fa_assembly.RAST.mdl (vicru93/Community-scale-metabolic-modelling-in-AD): Porphyrin and chlorophyll metabolism
Organism: an organism or community that the file does not name
19 reactions and 6 genes.
The model file names no subsystems; reactions are grouped by the subsystem or pathway that their identifiers have in BiGG, VMH, KEGG or MetaCyc, so a group may be only a fragment of its pathway.

- ATP + H+ + Cob(I)yrinate diamide → Triphosphate + Adenosyl cobyrinate diamide in the cytosol. ATP:cob(I)yrinic acid-a,c-diamide Cobeta-adenosyltransferase (EC 2.5.1.17), encoded by bin39.fa_assembly.RAST.CDS.2922_mRNA and bin39.fa_assembly.RAST.CDS.2922.
- 2 ATP + Reduced-Flavoproteins + 2 Cbi(II) ⇌ 3 H+ + 2 Triphosphate + 2 Adenosyl cobinamide + Oxidized-Flavoproteins in the cytosol. [c0] (EC 2.5.1.17), encoded by bin39.fa_assembly.RAST.CDS.2922_mRNA and bin39.fa_assembly.RAST.CDS.2922.
- ATP + Cbl ⇌ Calomide + Triphosphate in the cytosol. ATP:cob(I)alamin Co-beta-adenosyltransferase (EC 2.5.1.17), encoded by bin39.fa_assembly.RAST.CDS.2922_mRNA and bin39.fa_assembly.RAST.CDS.2922.
- ATP + Adenosyl cobinamide → Adenosyl cobinamide phosphate + ADP + H+ in the cytosol. Adenosyl cobinamide kinase (EC 2.7.1.156), no gene assigned.
- GTP + Adenosyl cobinamide phosphate → Adenosylcobinamide-GDP + PPi + H+ in the cytosol. Adenosyl cobinamide phosphate guanyltransferase (EC 2.7.7.62), no gene assigned.
- alpha-Ribazole + Adenosylcobinamide-GDP → H+ + GMP + Calomide in the cytosol. Adenosylcobalamin 5'-phosphate synthase (EC 2.7.8.26), no gene assigned.
- ATP + H+ + Cobinamide → Triphosphate + Adenosyl cobinamide in the cytosol. ATP:cobinamide Cobeta-adenosyltransferase (EC 2.5.1.17), encoded by bin39.fa_assembly.RAST.CDS.2922_mRNA and bin39.fa_assembly.RAST.CDS.2922.
- O2 + 4 H+ + 4 Fe2+ → 2 H2O + 4 fe3 in the cytosol. Fe(II):oxygen oxidoreductase (EC 1.16.3.1), encoded by bin39.fa_assembly.RAST.CDS.475_mRNA and bin39.fa_assembly.RAST.CDS.475.
- Nicotinate ribonucleotide + Dimethylbenzimidazole ⇌ H+ + Niacin + alpha-Ribazole 5'-phosphate in the cytosol. Nicotinate-nucleotide:dimethylbenzimidazole phospho-D-ribosyltransferase (EC 2.4.2.21), encoded by bin39.fa_assembly.RAST.CDS.399 and bin39.fa_assembly.RAST.CDS.399_mRNA.
- H2O + alpha-Ribazole 5'-phosphate → alpha-Ribazole + Phosphate in the cytosol. alpha-ribazole 5-phosphate phosphatase (EC 3.1.3.73), no gene assigned.
- 2 5-Aminolevulinate → 2 H2O + H+ + Porphobilinogen in the cytosol. 5-aminolevulinate hydro-lyase (adding 5-aminolevulinate and cyclizing; porphobilinogen-forming) (EC 4.2.1.24), no gene assigned.
- 4 Porphobilinogen + H2O → Hydroxymethylbilane + 4 NH3 in the cytosol. porphobilinogen:(4-[2-carboxyethyl]-3-[carboxymethyl]pyrrol-2-yl)methyltransferase (hydrolysing) (EC 2.5.1.61, 4.3.1.8), no gene assigned.
- Hydroxymethylbilane → UroporphyrinogenIII + H2O in the cytosol. Hydroxymethylbilane hydro-lyase(cyclizing) (EC 4.2.1.75), no gene assigned.
- 2 S-Adenosyl-L-methionine + UroporphyrinogenIII → 2 S-Adenosyl-homocysteine + H+ + Precorrin 2 in the cytosol. S-Adenosyl-L-methionine:uroporphyrin-III C-methyltransferase (EC 2.1.1.107), no gene assigned.
- Precorrin 2 + NAD → Sirohydrochlorin + NADH + 2 H+ in the cytosol. S-Adenosyl-L-methionine:uroporphyrin-III C-methyltransferase (EC 1.3.1.76), no gene assigned.
- Sirohydrochlorin + Fe2+ → 2 H+ + Siroheme in the cytosol. S-Adenosyl-L-methionine:uroporphyrin-III C-methyltransferase (EC 4.99.1.4), no gene assigned.
- 4 H+ + UroporphyrinogenIII → 4 CO2 + CoproporphyrinogenIII in the cytosol. Uroporphyrinogen-III carboxy-lyase (EC 4.1.1.37), no gene assigned.
- CoproporphyrinogenIII + 2 S-Adenosyl-L-methionine → 2 CO2 + 2 L-Methionine + ProtoporphyrinogenIX + 2 5'-Deoxyadenosine in the cytosol. coproporphyrinogen-III:S-adenosyl-L-methionine oxidoreductase(decarboxylating) (EC 1.3.98.3, 1.3.99.22), no gene assigned.
- Protoporphyrin + Fe2+ → Heme + 2 H+ in the cytosol. protoheme ferro-lyase (protoporphyrin-forming) (EC 4.99.1.1), no gene assigned.